One subsystem of ER (cumbof/muODE), a genome-scale metabolic model of an organism or community that the file does not name: 6 reactions and 3 genes.

- ATP + Acetate <-> ADP + Acetylphosphate in the cytosol. ATP:acetate phosphotransferase (EC 2.7.2.1), encoded by CP001107_1_1303.
- ATP + Formate + Tetrahydrofolate -> Phosphate + ADP + 10-Formyltetrahydrofolate in the cytosol. Formate:tetrahydrofolate ligase (ADP-forming) (EC 6.3.4.3), encoded by CP001107_1_1731.
- H2O + 5-10-Methenyltetrahydrofolate <-> H+ + 10-Formyltetrahydrofolate in the cytosol. 5,10-Methenyltetrahydrofolate 5-hydrolase(decyclizing) (EC 3.5.4.9), encoded by CP001107_1_1730.
- NADP + 5-10-Methylenetetrahydrofolate <-> NADPH + 5-10-Methenyltetrahydrofolate in the cytosol. 5,10-methylenetetrahydrofolate:NADP+ oxidoreductase (EC 1.5.1.5), encoded by CP001107_1_1730.
- ATP + Propionate <-> ADP + Propionyl phosphate in the cytosol. ATP:propanoate phosphotransferase (EC 2.7.2.15, 2.7.2.1), encoded by CP001107_1_1303.
- H+ + CO2 + Acetyl-CoA + 2 Reducedferredoxin <-> Pyruvate + CoA + 2 Oxidizedferredoxin in the cytosol. pyruvate ferredoxin oxidoreductase (EC 1.2.7.1), no gene assigned.

Genes: CP001107_1_1303, CP001107_1_1731, CP001107_1_1730

Subsystem: reductive glycine pathway of autotrophic CO2 fixation